Cardiolipin Biosynthesis CL(10:0/i-19:0/i-19:0/a-25:0) (PW183947)

Organism: Homo sapiens
Category: Metabolic

Description:
Cardiolipin (CL) is an important component of the inner mitochondrial membrane where it constitutes about 20% of the total lipid composition. It is essential for the optimal function of numerous enzymes that are involved in mitochondrial energy metabolism (Wikipedia). Cardiolipin biosynthesis occurs mainly in the mitochondria, but there also exists an alternative synthesis route for CDP-diacylglycerol that takes place in the endoplasmic reticulum. This second route may supplement this pathway. All membrane-localized enzymes are coloured dark green in the image. First, dihydroxyacetone phosphate (or glycerone phosphate) from glycolysis is used by the cytosolic enzyme glycerol-3-phosphate dehydrogenase [NAD(+)] to synthesize sn-glycerol 3-phosphate. Second, the mitochondrial outer membrane enzyme glycerol-3-phosphate acyltransferase esterifies an acyl-group to the sn-1 position of sn-glycerol 3-phosphate to form 1-acyl-sn-glycerol 3-phosphate (lysophosphatidic acid or LPA). Third, the enzyme 1-acyl-sn-glycerol-3-phosphate acyltransferase converts LPA into phosphatidic acid (PA or 1,2-diacyl-sn-glycerol 3-phosphate) by esterifying an acyl-group to the sn-2 position of the glycerol backbone. PA is then transferred to the inner mitochondrial membrane to continue cardiolipin synthesis. Fourth, magnesium-dependent phosphatidate cytidylyltransferase catalyzes the conversion of PA into CDP-diacylglycerol. Fifth, CDP-diacylglycerol--glycerol-3-phosphate 3-phosphatidyltransferase synthesizes phosphatidylglycerophosphate (PGP). Sixth, phosphatidylglycerophosphatase and protein-tyrosine phosphatase dephosphorylates PGP to form phosphatidylglycerol (PG). Last, cardiolipin synthase catalyzes the synthesis of cardiolipin by transferring a phosphatidyl group from a second CDP-diacylglycerol to PG. It requires a divalent metal cation cofactor.

Proteins:
Glycerol-3-phosphate dehydrogenase [NAD(+)], cytoplasmic (GPD1, P21695); 1-Acyl-sn-glycerol-3-phosphate acyltransferase epsilon (AGPAT5, Q9NUQ2); Phosphatidate cytidylyltransferase 2 (CDS2, O95674); CDP-diacylglycerol--glycerol-3-phosphate 3-phosphatidyltransferase, mitochondrial (PGS1, Q32NB8); Phosphatidylglycerophosphatase and protein-tyrosine phosphatase 1 (PTPMT1, Q8WUK0); Cardiolipin synthase (CRLS1, Q9UJA2); Glycerol-3-phosphate acyltransferase

Genes in the diagram:
GPAM

Metabolites:
CDP-DG(i-19:0/a-25:0); Coenzyme A; Cytidine monophosphate; Cytidine triphosphate; Decanoyl-CoA; Dihydroxyacetone phosphate; Glycerol 3-phosphate; Hydrogen Ion; Isononadecanoyl-CoA; LysoPA(10:0/0:0); NAD; NADH; PA(10:0/i-19:0); PG(16:0/16:0); PGP(10:0/i-19:0); Phosphate; Pyrophosphate; Water

Reactions among these elements:
1. Dihydroxyacetone phosphate + NADH => Glycerol 3-phosphate + NAD; catalyst: Glycerol-3-phosphate dehydrogenase [NAD(+)], cytoplasmic (GPD1)
2. Decanoyl-CoA + Glycerol 3-phosphate => Coenzyme A + LysoPA(10:0/0:0); catalyst: Glycerol-3-phosphate acyltransferase (GPAM), glycerol-3-phosphate acyltransferase
3. LysoPA(10:0/0:0) + Isononadecanoyl-CoA => Coenzyme A + PA(10:0/i-19:0); catalyst: 1-Acyl-sn-glycerol-3-phosphate acyltransferase epsilon

References:
PMID 16678169, PMID 21173190, PMID 22409430, PMID 18238778, PMID 16460752